Model Exported from COBRA Toolbox (emilpaulitz/PCM): MetaCyc:tetrapyrrole biosynthesis I (from glutamate)
Organism: Arabidopsis thaliana
4 reactions and 17 genes.

1. (S)-4-Amino-5-oxopentanoate 4,5-aminomutase, EC 5.4.3.8
   S-4-Amino-5-oxopentanoate → 5-Aminolevulinate  (chloroplast)
   Genes: CFC21_097634 or CFC21_102613 or CFC21_109044

2. porphobilinogen synthase, EC 4.2.1.24
   2 5-Aminolevulinate → 2 H2O, water + H+, proton + Porphobilinogen  (chloroplast)
   Genes: CFC21_082478 or CFC21_087231 or CFC21_091778 or CFC21_099238 or lcl_CM022226.1_prot_KAF7077998.1_1332 or lcl_CM022227.1_prot_KAF7083439.1_1728 or lcl_CM022228.1_prot_KAF7088573.1_1148 or lcl_CM022228.1_prot_KAF7088699.1_1278 or lcl_CM022228.1_prot_KAF7088700.1_1279 or lcl_CM022228.1_prot_KAF7088701.1_1280 or lcl_CM022229.1_prot_KAF7097417.1_5134

3. uroporphyrinogen I synthetase d0, EC 2.5.1.61
   H2O, water + 4 Porphobilinogen → 4 Ammonia + Hydroxymethylbilane  (chloroplast)
   Genes: CFC21_082839 or CFC21_087590 or CFC21_092052

4. URO-synthase_d0, EC 4.2.1.75
   Hydroxymethylbilane ⇌ H2O, water + Uroporphyrinogen_III  (chloroplast)